pyrimidine deoxyribonucleotides de novo biosynthesis III in an organism or community that the file does not name
Subsystem of output (mishakula-group/BioEMMA_article), a genome-scale metabolic model of an organism or community that the file does not name. It holds 51 reactions and 23 genes.

- H2O + ATP → Phosphate + H+ + ADP in the cytosol. ATP phosphohydrolase (protein-secreting) (EC 7.6.2.2), encoded by BJKHBEAE_02041 or BJKHBEAE_00548 or BJKHBEAE_01285 or BJKHBEAE_01399 or BJKHBEAE_01718 or BJKHBEAE_02882 or BJKHBEAE_03914 or BJKHBEAE_03972 or BJKHBEAE_04343.
- H2O + NAD → 2 H+ + AMP + Nicotinamide ribonucleotide in the cytosol. NAD+ phosphohydrolase (EC 3.6.1.22), encoded by BJKHBEAE_00833 or BJKHBEAE_01055 or BJKHBEAE_02137 or BJKHBEAE_03453 or BJKHBEAE_04067.
- ATP + 2'-Deoxy-5-hydroxymethylcytidine-5'-diphosphate ⇌ ADP + 2'-Deoxy-5-hydroxymethylcytidine-5'-triphosphate in the cytosol. ATP:2'-deoxy-5-hydroxymethylcytidine-5'-diphosphate phosphotransferase (EC 2.7.4.6), encoded by BJKHBEAE_01186 or BJKHBEAE_02539.
- ADP + 2'-Deoxy-5-hydroxymethylcytidine-5'-diphosphate ⇌ H+ + ATP + 5-Hydroxymethyldeoxycytidylate in the cytosol. ATP:5-hydroxymethyldeoxycytidylate phosphotransferase (EC 2.7.4.12, 2.7.4.13, 2.7.4.9), encoded by BJKHBEAE_01371 or BJKHBEAE_02129.
- ATP + UDP ⇌ ADP + UTP in the cytosol. ATP:UDP phosphotransferase (EC 2.7.4.6), encoded by BJKHBEAE_01186 or BJKHBEAE_02539.
- H2O + UTP → Phosphate + H+ + UDP in the cytosol. UTP phosphohydrolase (EC 3.6.1.15), no gene assigned.
- H2O + UTP → PPi + 2 H+ + UMP in the cytosol. Uridine triphosphate pyrophosphohydrolase (EC 3.6.1.23, 3.6.1.9), encoded by BJKHBEAE_00833 or BJKHBEAE_01055 or BJKHBEAE_02137 or BJKHBEAE_03453.
- H2O + FAD → 2 H+ + AMP + FMN in the cytosol. FAD nucleotidohydrolase (EC 3.6.1.23, 3.6.1.9), encoded by BJKHBEAE_00833 or BJKHBEAE_01055 or BJKHBEAE_02137 or BJKHBEAE_03453.
- H2O + UDP-glucose → 2 H+ + UMP + Glucose-1-phosphate in the cytosol. UDP-glucose glucophosphohydrolase (EC 3.6.1.23, 3.6.1.9), encoded by BJKHBEAE_00833 or BJKHBEAE_01055 or BJKHBEAE_02137 or BJKHBEAE_03453.
- ATP + GDP ⇌ ADP + GTP in the cytosol. ATP:GDP phosphotransferase (EC 2.7.4.6), encoded by BJKHBEAE_01186 or BJKHBEAE_02539.
- H2O + GTP → Phosphate + H+ + GDP in the cytosol. GTP phosphohydrolase (vesicle-releasing) (EC 3.6.1.15), no gene assigned.
- H2O + GTP → PPi + 2 H+ + GMP in the cytosol. GTP diphosphohydrolase (diphosphate-forming) (EC 3.6.1.23, 3.6.1.9), encoded by BJKHBEAE_00833 or BJKHBEAE_01055 or BJKHBEAE_02137 or BJKHBEAE_03453.
- H2O + 3-phosphoadenylylsulfate → 2 H+ + Adenosine 3-5-bisphosphate + Sulfate in the cytosol. 3'-phosphoadenylyl-sulfate sulfohydrolase (EC 3.6.1.23, 3.6.1.9), encoded by BJKHBEAE_00833 or BJKHBEAE_01055 or BJKHBEAE_02137 or BJKHBEAE_03453.
- H2O + TPP → Phosphate + 2 H+ + Thiamine phosphate in the cytosol. Thiamin diphosphate phosphohydrolase (EC 3.6.1.15), no gene assigned.
- H+ + ATP + dTMP ⇌ ADP + dTDP in the cytosol. ATP:dTMP phosphotransferase (EC 2.7.4.12, 2.7.4.13, 2.7.4.9), encoded by BJKHBEAE_01371 or BJKHBEAE_02129.
- ATP + dTDP ⇌ ADP + TTP in the cytosol. ATP:dTDP phosphotransferase (EC 2.7.4.6), encoded by BJKHBEAE_01186 or BJKHBEAE_02539.
- H2O + TTP → Phosphate + H+ + dTDP in the cytosol. NUCLEOSIDE-TRIPHOSPHATASE-RXN (EC 3.6.1.15), no gene assigned.
- H2O + XTP → PPi + 2 H+ + XMP in the cytosol. XTP pyrophosphohydrolase (EC 3.6.1.23, 3.6.1.9), encoded by BJKHBEAE_00833 or BJKHBEAE_01055 or BJKHBEAE_02137 or BJKHBEAE_03453.
- H2O + Deamido-NAD → 2 H+ + AMP + Nicotinate ribonucleotide in the cytosol. Deamino-NAD+ nucleotidohydrolase (EC 3.6.1.22), encoded by BJKHBEAE_00833 or BJKHBEAE_01055 or BJKHBEAE_02137 or BJKHBEAE_03453 or BJKHBEAE_04067.
- H2O + Dephospho-CoA → 2 H+ + AMP + Phosphopantetheine in the cytosol. Dephospho-CoA nucleotidohydrolase (EC 3.6.1.23, 3.6.1.9), encoded by BJKHBEAE_00833 or BJKHBEAE_01055 or BJKHBEAE_02137 or BJKHBEAE_03453.
- H2O + Dinucleotide → 2 Mononucleotide in the cytosol. Dinucleotide nucleotidohydrolase (EC 3.6.1.23, 3.6.1.9), encoded by BJKHBEAE_00833 or BJKHBEAE_01055 or BJKHBEAE_02137 or BJKHBEAE_03453.
- ATP + Deoxynucleoside phosphate ⇌ ADP + Deoxynucleoside diphosphate in the cytosol. ATP:deoxynucleoside-phosphate phosphotransferase (EC 2.7.4.25, 2.7.4.14, 2.7.4.13), encoded by BJKHBEAE_01371.
- H2O + XTP → Phosphate + H+ + XDP in the cytosol. nucleoside-triphosphatase (XTP) (EC 3.6.1.15), no gene assigned.
- H2O + 6-Thioinosine-5'-triphosphate → PPi + H+ + 6-Thioinosine 5'-monophosphate in the cytosol. inosine triphosphate pyrophosphatase (EC 3.6.1.23, 3.6.1.9), encoded by BJKHBEAE_00833 or BJKHBEAE_01055 or BJKHBEAE_02137 or BJKHBEAE_03453.
- ATP + NDP ⇌ ADP + NTP in the cytosol. ATP:nucleoside-diphosphate phosphotransferase (EC 2.7.4.6), encoded by BJKHBEAE_01186 or BJKHBEAE_02539.
- H2O + NTP → Phosphate + H+ + NDP in the cytosol. NTP phosphohydrolase (EC 3.6.1.15), no gene assigned.
- H2O + CTP → Phosphate + H+ + CDP in the cytosol. CTP phosphohydrolase (EC 3.6.1.15), no gene assigned.
- ATP + CDP ⇌ ADP + CTP in the cytosol. ATP:CDP phosphotransferase (EC 2.7.4.6), encoded by BJKHBEAE_01186 or BJKHBEAE_02539.
- CDP + trdrd → H2O + dCDP + trdox in the cytosol. 2'-Deoxycytidine diphosphate:oxidized-thioredoxin 2'-oxidoreductase (EC 1.17.4.1), encoded by (BJKHBEAE_00729 or BJKHBEAE_01073 or BJKHBEAE_04273) and (BJKHBEAE_00730 or BJKHBEAE_01072).
- ATP + dCDP ⇌ ADP + dCTP in the cytosol. ATP:dCDP phosphotransferase (EC 2.7.4.6), encoded by BJKHBEAE_01186 or BJKHBEAE_02539.
- H2O + dCTP → Phosphate + H+ + dCDP in the cytosol. nucleoside triphosphate phosphohydrolase (EC 3.6.1.15), no gene assigned.
- H2O + trdox + 2'-Deoxyribonucleoside diphosphate ⇌ trdrd + Ribonucleoside diphosphate in the cytosol. 2'-Deoxyribonucleoside diphosphate:oxidized-thioredoxin 2'-oxidoreductase (EC 1.17.4.1), encoded by (BJKHBEAE_00729 or BJKHBEAE_01073 or BJKHBEAE_04273) and (BJKHBEAE_00730 or BJKHBEAE_01072).
- ADP + trdrd → H2O + dADP + trdox in the cytosol. 2'-Deoxyadenosine 5'-diphosphate:oxidized-thioredoxin 2'-oxidoreductase (EC 1.17.4.1), encoded by (BJKHBEAE_00729 or BJKHBEAE_01073 or BJKHBEAE_04273) and (BJKHBEAE_00730 or BJKHBEAE_01072).
- ATP + dADP ⇌ ADP + dATP in the cytosol. ATP:dADP phosphotransferase (EC 2.7.4.6), encoded by BJKHBEAE_01186 or BJKHBEAE_02539.
- H2O + dATP → Phosphate + H+ + dADP in the cytosol. nucleoside triphosphate phosphohydrolase (EC 3.6.1.15), no gene assigned.
- GDP + trdrd → H2O + dGDP + trdox in the cytosol. 2'-Deoxyguanosine 5'-diphosphate:oxidized-thioredoxin 2'-oxidoreductase (EC 1.17.4.1), encoded by (BJKHBEAE_00729 or BJKHBEAE_01073 or BJKHBEAE_04273) and (BJKHBEAE_00730 or BJKHBEAE_01072).
- ATP + dGDP ⇌ ADP + dGTP in the cytosol. ATP:dGDP phosphotransferase (EC 2.7.4.6), encoded by BJKHBEAE_01186 or BJKHBEAE_02539.
- H2O + dGTP → PPi + 2 H+ + dGMP in the cytosol. 2'-Deoxyguanosine 5'-triphosphate diphosphohydrolase (EC 3.6.1.23, 3.6.1.9), encoded by BJKHBEAE_00833 or BJKHBEAE_01055 or BJKHBEAE_02137 or BJKHBEAE_03453.
- H+ + ATP + dGMP ⇌ ADP + dGDP in the cytosol. ATP:(d)GMP phosphotransferase (EC 2.7.4.12, 2.7.4.13, 2.7.4.9), encoded by BJKHBEAE_01371 or BJKHBEAE_02129.
- H2O + dGTP → Phosphate + H+ + dGDP in the cytosol. nucleoside triphosphate phosphohydrolase (EC 3.6.1.15), no gene assigned.
- UDP + trdrd → H2O + dUDP + trdox in the cytosol. 2'-Deoxyuridine 5'-diphosphate:oxidized-thioredoxin 2'-oxidoreductase (EC 1.17.4.1), encoded by (BJKHBEAE_00729 or BJKHBEAE_01073 or BJKHBEAE_04273) and (BJKHBEAE_00730 or BJKHBEAE_01072).
- H+ + ATP + dUMP ⇌ ADP + dUDP in the cytosol. ATP:dUMP phosphotransferase (EC 2.7.4.12, 2.7.4.13, 2.7.4.9), encoded by BJKHBEAE_01371.
- ATP + dUDP ⇌ ADP + dUTP in the cytosol. ATP:dUDP phosphotransferase (EC 2.7.4.6), encoded by BJKHBEAE_01186 or BJKHBEAE_02539.
- H2O + dUTP → PPi + 2 H+ + dUMP in the cytosol. dUTP nucleotidohydrolase (EC 3.6.1.23, 3.6.1.9), encoded by BJKHBEAE_00833 or BJKHBEAE_01055 or BJKHBEAE_02137 or BJKHBEAE_03453.
- H2O + dUTP → Phosphate + H+ + dUDP in the cytosol. dUTP nucleotidohydrolase (EC 3.6.1.15), no gene assigned.
- H2O + ITP → Phosphate + H+ + IDP in the cytosol. ITP phosphohydrolase (EC 3.6.1.15), no gene assigned.
- ATP + IDP ⇌ ADP + ITP in the cytosol. ATP:IDP phosphotransferase (EC 2.7.4.6), encoded by BJKHBEAE_01186 or BJKHBEAE_02539.
- H2O + ITP → PPi + 2 H+ + IMP in the cytosol. Inosine 5'-triphosphate pyrophosphohydrolase (EC 3.6.1.23, 3.6.1.9), encoded by BJKHBEAE_00833 or BJKHBEAE_01055 or BJKHBEAE_02137 or BJKHBEAE_03453.
- ATP + dIDP ⇌ ADP + dITP in the cytosol. ATP:dIDP phosphotransferase (EC 2.7.4.6), encoded by BJKHBEAE_01186 or BJKHBEAE_02539.
- H2O + dITP → PPi + 2 H+ + dIMP in the cytosol. 2'-Deoxyinosine-5'-triphosphate pyrophosphohydrolase (EC 3.6.1.23, 3.6.1.9), encoded by BJKHBEAE_00833 or BJKHBEAE_01055 or BJKHBEAE_02137 or BJKHBEAE_03453.
- H2O + dITP → Phosphate + H+ + dIDP in the cytosol. nucleoside-triphosphatase (dITP) (EC 3.6.1.15), no gene assigned.

Genes: BJKHBEAE_02041, BJKHBEAE_00548, BJKHBEAE_01285, BJKHBEAE_01399, BJKHBEAE_01718, BJKHBEAE_02882, BJKHBEAE_03914, BJKHBEAE_03972, BJKHBEAE_04343, BJKHBEAE_00833, BJKHBEAE_01055, BJKHBEAE_02137, BJKHBEAE_03453, BJKHBEAE_04067, BJKHBEAE_01186, BJKHBEAE_02539, BJKHBEAE_01371, BJKHBEAE_02129, BJKHBEAE_00729, BJKHBEAE_01073, BJKHBEAE_04273, BJKHBEAE_00730, BJKHBEAE_01072